Valine, leucine and isoleucine degradation in Bartonella tribocorum (strain CIP 105476 / IBS 506)
Subsystem of Path2Models BMID000000140298, a genome-scale metabolic model of Bartonella tribocorum (strain CIP 105476 / IBS 506). It holds 13 reactions and 11 genes.
The model assigns no subsystems; reactions are grouped by the KEGG pathway of their KEGG reaction, so a group may be only a fragment of its pathway. Arrows are two-way because the pipeline did not curate directions.

1. L-Isoleucine:oxygen oxidoreductase (deaminating) (MNXR5949_i), EC 1.4.3.2
   H2O + L-isoleucine zwitterion + dioxygen ⇌ NH4(+) + hydrogen peroxide + (S)-3-methyl-2-oxovalerate  (intracellular)
   Genes: Btr_1376

2. L-Isoleucine:2-oxoglutarate aminotransferase (MNXR31743_i), EC 2.6.1.42, 2.6.1.67
   2-oxoglutarate + L-isoleucine zwitterion ⇌ (S)-3-methyl-2-oxovalerate + L-glutamate  (intracellular)
   Genes: Btr_1376 or MetaCyc_GJEK_1245_MONOMER

3. R07603 (MNXR60447_i), EC 1.2.4.4
   2 H(+) + (S)-3-methyl-2-oxovalerate + Thiamine diphosphate ⇌ CO(2) + 2-Methyl-1-hydroxybutyl-TPP  (intracellular)
   Genes: Btr_0865 or Btr_2674

4. R07604 (MNXR60448_i), EC 1.2.4.4
   H(+) + [Dihydrolipoyllysine-residue (2-methylpropanoyl)transferase] S-(2-methylbutanoyl)dihydrolipoyllysine + Thiamine diphosphate ⇌ 2-Methyl-1-hydroxybutyl-TPP + Enzyme N6-(lipoyl)lysine  (intracellular)
   Genes: Btr_0865 or Btr_2674

5. enzyme N6-(dihydrolipoyl)lysine:NAD+ oxidoreductase (MNXR60456_i), EC 1.8.1.4
   H(+) + NADH(2-) + Enzyme N6-(lipoyl)lysine ⇌ dihydrolipoylprotein + NAD(+)  (intracellular)
   Genes: Btr_0865 or Btr_2674 or Btr_2675 or Btr_2676 or Btr_0861 or Btr_0862 or Btr_0863

6. (S)-2-methylbutanoyl-CoA:enzyme N6-(dihydrolipoyl)lysine S-(2-methylbutanoyl)transferase (MNXR59455_i), EC 2.3.1.168
   dihydrolipoylprotein + 2-methylbutanoyl-CoA ⇌ CoA + [Dihydrolipoyllysine-residue (2-methylpropanoyl)transferase] S-(2-methylbutanoyl)dihydrolipoyllysine  (intracellular)
   Genes: Btr_0865 or Btr_2674

7. (S)-Methylmalonate semialdehyde:NAD+ oxidoreductase (MNXR15472_i), EC 1.2.1.3
   H2O + NAD(+) + (S)-methylmalonate semialdehyde ⇌ 2 H(+) + NADH(2-) + methylmalonate(2-)  (intracellular)
   Genes: Btr_0571

8. L-leucine:NAD+ oxidoreductase (deaminating) (MNXR5732_i), EC 1.4.1.9
   H(+) + NADH(2-) + NH4(+) + 4-methyl-2-oxopentanoate ⇌ L-leucine zwitterion + H2O + NAD(+)  (intracellular)
   Genes: Btr_1376

9. L-Leucine:2-oxoglutarate aminotransferase (MNXR31792_i), EC 2.6.1.42, 2.6.1.6, 2.6.1.67
   4-methyl-2-oxopentanoate + L-glutamate ⇌ L-leucine zwitterion + 2-oxoglutarate  (intracellular)
   Genes: Btr_1376 or MetaCyc_GJEK_1245_MONOMER

10. L-Valine:2-oxoglutarate aminotransferase (MNXR32586_i), EC 2.6.1.42, 2.6.1.6
   3-methyl-2-oxobutanoate + L-glutamate ⇌ L-valine zwitterion + 2-oxoglutarate  (intracellular)
   Genes: Btr_1376 or MetaCyc_GJEK_1245_MONOMER

11. L-3-amino-isobutanoate:2-oxoglutarate aminotransferase (MNXR30457_i), EC 2.6.1.22
   2-oxoglutarate + (S)-3-aminoisobutyric acid zwitterion ⇌ L-glutamate + (S)-methylmalonate semialdehyde  (intracellular)
   Genes: MetaCyc_GJEK_101_MONOMER

12. 3-Hydroxy-2-methylpropanoate:NAD+ oxidoreductase (MNXR2960_i), EC 1.1.1.31, 1.1.1.35
   3-hydroxy-2-isobutyrate + NAD(+) ⇌ H(+) + NADH(2-) + (S)-methylmalonate semialdehyde  (intracellular)

13. L-Valine:NAD+ oxidoreductase(deaminating) (MNXR14818_i), EC 1.4.1.23, 1.4.1.9
   H(+) + NADH(2-) + NH4(+) + 3-methyl-2-oxobutanoate ⇌ L-valine zwitterion + H2O + NAD(+)  (intracellular)
   Genes: Btr_1376